One subsystem of 87541.3 (emmamglass/bacterialvaginosis_interactions), a genome-scale metabolic model of Aerococcus christensenii: 4 reactions and 1 gene.
The model file names no subsystems; reactions are grouped by the subsystem or pathway that their identifiers have in BiGG, VMH, KEGG or MetaCyc, so a group may be only a fragment of its pathway.
Identifiers like vir:X953_15095 are KEGG genes, often of other species, which seem to stand in for this genome's matching genes.

1. Sulfatide sulfohydrolase, EC 3.1.6.1, 3.1.6.8
   Sulfatide + H2O <-> Cerebroside + Sulfate + H+  (cytosol)
   Genes: vir:X953_15095

2. Sphinganine:NADP+ 3-oxidoreductase, EC 1.1.1.102
   Sphinganine + NADP <-> 3-Dehydrosphinganine + NADPH + H+  (cytosol)

3. Palmitoyl-CoA:L-serine C-palmitoyltransferase (decarboxylating), EC 2.3.1.50
   L-Serine + H+ + Palmitoyl-CoA <-> 3-Dehydrosphinganine + CoA + CO2  (cytosol)

4. ATP:sphinganine 1-phosphotransferase, EC 2.7.1.91
   Sphinganine + ATP <-> ADP + H+ + Sphinganine 1-phosphate  (cytosol)

Subsystem: Sphingolipid metabolism